AGORA 1.03 Blautia hansenii VPI C7-24, DSM 20583: Glycerophospholipid metabolism
Organism: Blautia hansenii VPI C7-24, DSM 20583
125 reactions and 19 genes.

- 14-methyl-hexa-decanoyl-ACP + Coenzyme A ⇌ acyl carrier protein + fa12coa,Anteiso-C17:0 CoA Anteisoheptadecanoyl-CoA in the cytosol. 14-methyl-hexa-decanoyl-ACP[acyl-carrier-protein] transferase, encoded by 537007.6.peg.1072.
- 2-methylbutanoyl-CoA(4-) + acyl carrier protein ⇌ 2-methylbutanoyl-ACP,2-methylbutyryl-ACP + Coenzyme A in the cytosol. 2-methylbutanoyl-CoA[acyl-carrier-protein] transferase, encoded by 537007.6.peg.1072.
- 12-methyl-tetra-decanoyl-ACP + Coenzyme A ⇌ acyl carrier protein + fa4coa,Anteiso-C15:0 CoA Anteisopentadecanoyl-CoA in the cytosol. 12-methyl-tetra-decanoyl-ACP[acyl-carrier-protein] transferase, encoded by 537007.6.peg.1072.
- acyl carrier protein + isobutyryl-CoA(4-) ⇌ 2-methylpropionyl-ACP,isobutyryl-ACP + Coenzyme A in the cytosol. 2-methylpropionyl-CoA[acyl-carrier-protein] transferase, encoded by 537007.6.peg.1072.
- 14-methyl-pentadecanoyl-ACP + Coenzyme A ⇌ acyl carrier protein + fa6coa,Iso-C16:0 CoA Isohexadecanoyl-CoA in the cytosol. 14-methyl-pentadecanoyl-ACP[acyl-carrier-protein] transferase, encoded by 537007.6.peg.1072.
- 15-methyl-hexa-decanoyl-ACP + Coenzyme A ⇌ acyl carrier protein + fa11coa, Iso-C17:0 CoA Isoheptadecanoyl-CoA in the cytosol. 15-methyl-hexa-decanoyl-ACP[acyl-carrier-protein] transferase, encoded by 537007.6.peg.1072.
- 13-methyl-tetra-decanoyl-ACP + Coenzyme A ⇌ acyl carrier protein + fa3coa,Iso-C15:0 CoA Isopentadecanoyl-CoA in the cytosol. 13-methyl-tetra-decanoyl-ACP[acyl-carrier-protein] transferase, encoded by 537007.6.peg.1072.
- 12-methyl-tridecanoyl-ACP + Coenzyme A ⇌ acyl carrier protein + fa1coa,Iso-C14:0 CoA Isotetradecanoyl-CoA in the cytosol. 12-methyl-tridecanoyl-ACP[acyl-carrier-protein] transferase, encoded by 537007.6.peg.1072.
- acyl carrier protein + Isovaleryl-CoA ⇌ 3-methylbutanoyl-ACP,isovaleryl-ACP + Coenzyme A in the cytosol. 3-methylbutanoyl-CoA[acyl-carrier-protein] transferase, encoded by 537007.6.peg.1072.
- Coenzyme A + Palmitoyl-ACP (n-C16:0ACP) ⇌ acyl carrier protein + Palmitoyl-CoA (n-C16:0CoA) in the cytosol. hexadecanoyl-ACP[acyl-carrier-protein] transferase, encoded by 537007.6.peg.1072.
- Coenzyme A + Octadecanoyl-ACP (n-C18:0ACP) ⇌ acyl carrier protein + Stearoyl-CoA (n-C18:0CoA) in the cytosol. stearyl-ACP[acyl-carrier-protein] transferase, encoded by 537007.6.peg.1072.
- Coenzyme A + Myristoyl-ACP (n-C14:0ACP) ⇌ acyl carrier protein + Tetradecanoyl-CoA (n-C14:0CoA) in the cytosol. tetradecanoyl-ACP[acyl-carrier-protein] transferase, encoded by 537007.6.peg.1072.
- 1-tetradecanoyl-sn-glycerol 3-phosphate + Tetradecanoyl-CoA (n-C14:0CoA) → Coenzyme A + 1,2-ditetradecanoyl-sn-glycerol 3-phosphate in the cytosol. myristoyl-1-acylglycerol-3-phosphate O-acyltransferase, encoded by 537007.6.peg.2047 or 537007.6.peg.236.
- CTP + proton + 1,2-ditetradecanoyl-sn-glycerol 3-phosphate → CDP-1,2-ditetradecanoylglycerol + Diphosphate in the cytosol. CDP-diacylglycerol synthetase (n-C14:0) (EC 2.7.7.41), encoded by 537007.6.peg.1473.
- CDP-1,2-ditetradecanoylglycerol + Glycerol 3-phosphate → CMP + proton + Phosphatidylglycerophosphate (ditetradecanoyl, n-C14:0) in the cytosol. Phosphatidylglycerol synthase (n-C14:0), encoded by 537007.6.peg.2739 or 537007.6.peg.511.
- 1-octadecanoyl-sn-glycerol 3-phosphate + Stearoyl-CoA (n-C18:0CoA) → Coenzyme A + 1,2-dioctadecanoyl-sn-glycerol 3-phosphate in the cytosol. stearoyl-1-acylglycerol-3-phosphate O-acyltransferase, encoded by 537007.6.peg.2047 or 537007.6.peg.236.
- CTP + proton + 1,2-dioctadecanoyl-sn-glycerol 3-phosphate → CDP-1,2-dioctadecanoylglycerol + Diphosphate in the cytosol. CDP-diacylglycerol synthetase (n-C18:0) (EC 2.7.7.41), encoded by 537007.6.peg.1473.
- CDP-1,2-dioctadecanoylglycerol + Glycerol 3-phosphate → CMP + proton + Phosphatidylglycerophosphate (dioctadecanoyl, n-C18:0) in the cytosol. Phosphatidylglycerol synthase (n-C18:0) (EC 2.7.8.5), encoded by 537007.6.peg.2739 or 537007.6.peg.511.
- 1-hexadecanoyl-sn-glycerol 3-phosphate + Palmitoyl-CoA (n-C16:0CoA) → Coenzyme A + 1,2-dihexadecanoyl-sn-glycerol 3-phosphate in the cytosol. palmitoyl-1-acylglycerol-3-phosphate O-acyltransferase, encoded by 537007.6.peg.2047 or 537007.6.peg.236.
- CTP + proton + 1,2-dihexadecanoyl-sn-glycerol 3-phosphate → CDP-1,2-dihexadecanoylglycerol + Diphosphate in the cytosol. CDP-diacylglycerol synthetase (n-C16:0) (EC 2.7.7.41), encoded by 537007.6.peg.1473.
- CDP-1,2-dihexadecanoylglycerol + Glycerol 3-phosphate → CMP + proton + Phosphatidylglycerophosphate (dihexadecanoyl, n-C16:0) in the cytosol. Phosphatidylglycerol synthase (n-C16:0) (EC 2.7.8.5), encoded by 537007.6.peg.2739 or 537007.6.peg.511.
- 1-isotetradecanoyl-sn-glycerol 3-phosphate (12-methyl-tridecanoyl, iso-C14) + fa1coa,Iso-C14:0 CoA Isotetradecanoyl-CoA → Coenzyme A + proton + 1,2-diisotetradecanoyl-sn-glycerol 3-phosphate (12-methyl-tridecanoyl, iso-C14) in the cytosol. isotetradecanoyl-1-acylglycerol-3-phosphate O-acyltransferase, encoded by 537007.6.peg.2047 or 537007.6.peg.236.
- CTP + proton + 1,2-diisotetradecanoyl-sn-glycerol 3-phosphate (12-methyl-tridecanoyl, iso-C14) → CDP-1,2-diisotetradecanoylglycerol (12-methyl-tridecanoyl, iso-C14) + Diphosphate in the cytosol. isotetradecanoyl-phosphatidate cytidylyltransferase, encoded by 537007.6.peg.1473.
- CDP-1,2-diisotetradecanoylglycerol (12-methyl-tridecanoyl, iso-C14) + Glycerol 3-phosphate → CMP + proton + Phosphatidylglycerophosphate (12-methyltridecanoyl, iso-C14) in the cytosol. isotetradecanoyl-CDPdiacylglycerolsn-glycerol-3-phosphate 3-phosphatidyltransferase, encoded by 537007.6.peg.2739 or 537007.6.peg.511.
- Glycerol 3-phosphate + proton + fa1coa,Iso-C14:0 CoA Isotetradecanoyl-CoA → 1-isotetradecanoyl-sn-glycerol 3-phosphate (12-methyl-tridecanoyl, iso-C14) + Coenzyme A in the cytosol. isotetradecanoyl-glycerol-3-phosphate O-acyltransferase, encoded by (537007.6.peg.1540 and 537007.6.peg.1590) or (537007.6.peg.1540 and 537007.6.peg.928).
- 1-isopentadecanoyl-sn-glycerol 3-phosphate (13-methyl-tetradecanoyl, iso-C15) + fa3coa,Iso-C15:0 CoA Isopentadecanoyl-CoA → Coenzyme A + proton + 1,2-diisopentadecanoyl-sn-glycerol 3-phosphate (13-methyl-tetradecanoyl, iso-C15) in the cytosol. isopentadecanoyl-1-acylglycerol-3-phosphate O-acyltransferase, encoded by 537007.6.peg.2047 or 537007.6.peg.236.
- CTP + proton + 1,2-diisopentadecanoyl-sn-glycerol 3-phosphate (13-methyl-tetradecanoyl, iso-C15) → CDP-1,2-diisopentadecanoylglycerol (13-methyl-tetradecanoyl, iso-C15) + Diphosphate in the cytosol. isopentadecanoyl-phosphatidate cytidylyltransferase, encoded by 537007.6.peg.1473.
- CDP-1,2-diisopentadecanoylglycerol (13-methyl-tetradecanoyl, iso-C15) + Glycerol 3-phosphate → CMP + proton + Phosphatidylglycerophosphate (13-methyltetradecanoyl, iso-C15) in the cytosol. isopentadecanoyl-CDPdiacylglycerolsn-glycerol-3-phosphate 3-phosphatidyltransferase, encoded by 537007.6.peg.2739 or 537007.6.peg.511.
- Glycerol 3-phosphate + proton + fa3coa,Iso-C15:0 CoA Isopentadecanoyl-CoA → 1-isopentadecanoyl-sn-glycerol 3-phosphate (13-methyl-tetradecanoyl, iso-C15) + Coenzyme A in the cytosol. isopentadecanoyl-glycerol-3-phosphate O-acyltransferase, encoded by (537007.6.peg.1540 and 537007.6.peg.1590) or (537007.6.peg.1540 and 537007.6.peg.928).
- 1-isoheptadecanoyl-sn-glycerol 3-phosphate (15-methyl-hexadecanoyl, iso-C17) + fa11coa, Iso-C17:0 CoA Isoheptadecanoyl-CoA → Coenzyme A + 1,2-diisoheptadecanoyl-sn-glycerol 3-phosphate (15-methyl-hexadecanoyl, iso-C17) in the cytosol. isoheptadecanoyl-1-acylglycerol-3-phosphate O-acyltransferase, encoded by 537007.6.peg.2047 or 537007.6.peg.236.
- CTP + proton + 1,2-diisoheptadecanoyl-sn-glycerol 3-phosphate (15-methyl-hexadecanoyl, iso-C17) → CDP-1,2-diisoheptadecanoylglycerol (15-methyl-hexadecanoyl, iso-C17) + Diphosphate in the cytosol. isoheptadecanoyl-phosphatidate cytidylyltransferase, encoded by 537007.6.peg.1473.
- CDP-1,2-diisoheptadecanoylglycerol (15-methyl-hexadecanoyl, iso-C17) + Glycerol 3-phosphate → CMP + proton + Phosphatidylglycerophosphate (15-methyl-hexadecanoyl, iso-C17) in the cytosol. isoheptadecanoyl-CDPdiacylglycerolsn-glycerol-3-phosphate 3-phosphatidyltransferase, encoded by 537007.6.peg.2739 or 537007.6.peg.511.
- Glycerol 3-phosphate + fa11coa, Iso-C17:0 CoA Isoheptadecanoyl-CoA → 1-isoheptadecanoyl-sn-glycerol 3-phosphate (15-methyl-hexadecanoyl, iso-C17) + Coenzyme A in the cytosol. isoheptadecanoyl-glycerol-3-phosphate O-acyltransferase, encoded by (537007.6.peg.1540 and 537007.6.peg.1590) or (537007.6.peg.1540 and 537007.6.peg.928).
- 1-isohexadecanoyl-sn-glycerol 3-phosphate (14-methyl-pentadecanoyl, iso-C16) + fa6coa,Iso-C16:0 CoA Isohexadecanoyl-CoA → Coenzyme A + proton + 1,2-diisohexadecanoyl-sn-glycerol 3-phosphate (14-methyl-pentadecanoyl, iso-C16) in the cytosol. isohexadecanoyl-1-acylglycerol-3-phosphate O-acyltransferase, encoded by 537007.6.peg.2047 or 537007.6.peg.236.
- CTP + proton + 1,2-diisohexadecanoyl-sn-glycerol 3-phosphate (14-methyl-pentadecanoyl, iso-C16) → CDP-1,2-diisohexadecanoylglycerol (14-methyl-pentadecanoyl, iso-C16) + Diphosphate in the cytosol. isohexadecanoyl-phosphatidate cytidylyltransferase, encoded by 537007.6.peg.1473.
- CDP-1,2-diisohexadecanoylglycerol (14-methyl-pentadecanoyl, iso-C16) + Glycerol 3-phosphate → CMP + proton + Phosphatidylglycerophosphate (14-methylpentadecanoyl, iso-C16) in the cytosol. isohexadecanoyl-CDPdiacylglycerolsn-glycerol-3-phosphate 3-phosphatidyltransferase, encoded by 537007.6.peg.2739 or 537007.6.peg.511.
- Glycerol 3-phosphate + proton + fa6coa,Iso-C16:0 CoA Isohexadecanoyl-CoA → 1-isohexadecanoyl-sn-glycerol 3-phosphate (14-methyl-pentadecanoyl, iso-C16) + Coenzyme A in the cytosol. isohexadecanoyl-glycerol-3-phosphate O-acyltransferase, encoded by (537007.6.peg.1540 and 537007.6.peg.1590) or (537007.6.peg.1540 and 537007.6.peg.928).
- 1-anteisopentadecanoyl-sn-glycerol 3-phosphate (12-methyl-tetradecanoyl, anteiso-C15) + fa4coa,Anteiso-C15:0 CoA Anteisopentadecanoyl-CoA → Coenzyme A + proton + 1,2-dianteisopentadecanoyl-sn-glycerol 3-phosphate (12-methyl-tetradecanoyl, anteiso-C15) in the cytosol. anteisopentadecanoyl-1-acylglycerol-3-phosphate O-acyltransferase, encoded by 537007.6.peg.2047 or 537007.6.peg.236.
- CTP + proton + 1,2-dianteisopentadecanoyl-sn-glycerol 3-phosphate (12-methyl-tetradecanoyl, anteiso-C15) → CDP-1,2-dianteisopentadecanoylglycerol (12-methyl-tetradecanoyl, anteiso-C15) + Diphosphate in the cytosol. anteisopentadecanoyl-phosphatidate cytidylyltransferase, encoded by 537007.6.peg.1473.
- CDP-1,2-dianteisopentadecanoylglycerol (12-methyl-tetradecanoyl, anteiso-C15) + Glycerol 3-phosphate → CMP + proton + Phosphatidylglycerophosphate (12-methyl-tetradecanoyl, anteiso-C15) in the cytosol. anteisopentadecanoyl-CDPdiacylglycerolsn-glycerol-3-phosphate 3-phosphatidyltransferase, encoded by 537007.6.peg.2739 or 537007.6.peg.511.
- fa4coa,Anteiso-C15:0 CoA Anteisopentadecanoyl-CoA + Glycerol 3-phosphate + proton → 1-anteisopentadecanoyl-sn-glycerol 3-phosphate (12-methyl-tetradecanoyl, anteiso-C15) + Coenzyme A in the cytosol. anteisopentadecanoyl-glycerol-3-phosphate O-acyltransferase, encoded by (537007.6.peg.1540 and 537007.6.peg.1590) or (537007.6.peg.1540 and 537007.6.peg.928).
- 1-anteisoheptadecanoyl-sn-glycerol 3-phosphate (14-methyl-hexadecanoyl, anteiso-C17) + fa12coa,Anteiso-C17:0 CoA Anteisoheptadecanoyl-CoA → Coenzyme A + 1,2-dianteisoheptadecanoyl-sn-glycerol 3-phosphate (14-methyl-hexadecanoyl, anteiso-C17) in the cytosol. anteisoheptadecanoyl-1-acylglycerol-3-phosphate O-acyltransferase, encoded by 537007.6.peg.2047 or 537007.6.peg.236.
- CTP + proton + 1,2-dianteisoheptadecanoyl-sn-glycerol 3-phosphate (14-methyl-hexadecanoyl, anteiso-C17) → CDP-1,2-dianteisoheptadecanoylglycerol (14-methyl-hexadecanoyl, anteiso-C17) + Diphosphate in the cytosol. anteisoheptadecanoyl-phosphatidate cytidylyltransferase, encoded by 537007.6.peg.1473.
- CDP-1,2-dianteisoheptadecanoylglycerol (14-methyl-hexadecanoyl, anteiso-C17) + Glycerol 3-phosphate → CMP + proton + Phosphatidylglycerophosphate (14-methyl-hexadecanoyl, anteiso-C17) in the cytosol. anteisoheptadecanoyl-CDPdiacylglycerolsn-glycerol-3-phosphate 3-phosphatidyltransferase, encoded by 537007.6.peg.2739 or 537007.6.peg.511.
- fa12coa,Anteiso-C17:0 CoA Anteisoheptadecanoyl-CoA + Glycerol 3-phosphate → 1-anteisoheptadecanoyl-sn-glycerol 3-phosphate (14-methyl-hexadecanoyl, anteiso-C17) + Coenzyme A in the cytosol. anteisoheptadecanoyl-glycerol-3-phosphate O-acyltransferase, encoded by (537007.6.peg.1540 and 537007.6.peg.1590) or (537007.6.peg.1540 and 537007.6.peg.928).
- 2 Phosphatidylglycerol (ditetradecanoyl, n-C14:0) ⇌ cardiolipin (tetratetradecanoyl, n-C14:0) + Glycerol in the cytosol. myristoyl-cardiolipin synthase, encoded by 537007.6.peg.504 or 537007.6.peg.910.
- 2 Phosphatidylglycerol (dihexadecanoyl, n-C16:0) ⇌ cardiolipin (tetrahexadecanoyl, n-C16:0) + Glycerol in the cytosol. palmitoyl-cardiolipin synthase, encoded by 537007.6.peg.504 or 537007.6.peg.910.
- 2 Phosphatidylglycerol (dioctadecanoyl, n-C18:0) ⇌ cardiolipin (tetraoctadecanoyl, n-C18:0) + Glycerol in the cytosol. stearoyl-cardiolipin synthase, encoded by 537007.6.peg.504 or 537007.6.peg.910.
- 2 Phosphatidylglycerol (12-methyl-tetradecanoyl, anteiso-C15) ⇌ cardiolipin (12-methyl-tetradecanoyl, anteiso-C15) + Glycerol in the cytosol. anteisopentadecanoyl-cardiolipin synthase, encoded by 537007.6.peg.504 or 537007.6.peg.910.
- 2 Phosphatidylglycerol (14-methyl-hexadecanoyl, anteiso-C17) ⇌ cardiolipin (14-methyl-hexadecanoyl, anteiso-C17) + Glycerol in the cytosol. anteisoheptadecanoyl-cardiolipin synthase, encoded by 537007.6.peg.504 or 537007.6.peg.910.
- 2 Phosphatidylglycerol (12-methyltridecanoyl, iso-C14) ⇌ cardiolipin (12-methyl-tridecanoyl, iso-C14) + Glycerol in the cytosol. isotetradecanoyl-cardiolipin synthase, encoded by 537007.6.peg.504 or 537007.6.peg.910.
- 2 Phosphatidylglycerol (13-methyltetradecanoyl, iso-C15) ⇌ cardiolipin (13-methyl-tetradecanoyl, iso-C15) + Glycerol in the cytosol. isopentadecanoyl-cardiolipin synthase, encoded by 537007.6.peg.504 or 537007.6.peg.910.
- 2 Phosphatidylglycerol (14-methylpentadecanoyl, iso-C16) ⇌ cardiolipin (14-methyl-pentadecanoyl, iso-C16) + Glycerol in the cytosol. isohexadecanoyl-cardiolipin synthase, encoded by 537007.6.peg.504 or 537007.6.peg.910.
- 2 Phosphatidylglycerol (15-methyl-hexadecanoyl, iso-C17) ⇌ cardiolipin (15-methyl-hexadecanoyl, iso-C17) + Glycerol in the cytosol. isoheptadecanoyl-cardiolipin synthase, encoded by 537007.6.peg.504 or 537007.6.peg.910.
- ATP + Glycerol → ADP + Glycerol 3-phosphate + proton in the cytosol. Glycerol Kinase (EC 2.7.1.30), encoded by 537007.6.peg.1477.
- Dodecanoyl-ACP (n-C12:0ACP) + Glycerol 3-phosphate → 1-acyl-sn-glycerol 3-phosphate(2-) + acyl carrier protein in the cytosol. glycerol-3-phosphate acyltransferase (C12:0) (EC 2.3.1.15), encoded by (537007.6.peg.1540 and 537007.6.peg.1590) or (537007.6.peg.1540 and 537007.6.peg.928).
- 1-acyl-sn-glycerol 3-phosphate(2-) + Dodecanoyl-ACP (n-C12:0ACP) → acyl carrier protein + 1,2-didodecanoyl-sn-glycerol 3-phosphate in the cytosol. 1-tetradecanoyl-sn-glycerol 3-phosphate O-acyltransferase (n-C12:0) (EC 2.3.1.51), encoded by 537007.6.peg.2047 or 537007.6.peg.236.
- CTP + proton + 1,2-didodecanoyl-sn-glycerol 3-phosphate → CDP-1,2-didodecanoylglycerol + Diphosphate in the cytosol. CDP-diacylglycerol synthetase (n-C12:0) (EC 2.7.7.41), encoded by 537007.6.peg.1473.
- CDP-1,2-didodecanoylglycerol + Glycerol 3-phosphate → CMP + proton + Phosphatidylglycerophosphate (didodecanoyl, n-C12:0) in the cytosol. Phosphatidylglycerol synthase (n-C12:0) (EC 2.7.8.5), encoded by 537007.6.peg.2739 or 537007.6.peg.511.
- 1-acyl-sn-glycerol 3-phosphate(2-) + Water → laurate + Glycerol 3-phosphate + proton in the cytosol. Lysophospholipase L1 (2-acylglycerophosphotidate, n-C12:0), encoded by 537007.6.peg.2787.
- Glycerol 3-phosphate + Myristoyl-ACP (n-C14:0ACP) → 1-tetradecanoyl-sn-glycerol 3-phosphate + acyl carrier protein in the cytosol. glycerol-3-phosphate acyltransferase (C14:0) (EC 2.3.1.15), encoded by (537007.6.peg.1540 and 537007.6.peg.1590) or (537007.6.peg.1540 and 537007.6.peg.928).
- 1-tetradecanoyl-sn-glycerol 3-phosphate + Myristoyl-ACP (n-C14:0ACP) → acyl carrier protein + 1,2-ditetradecanoyl-sn-glycerol 3-phosphate in the cytosol. 1-tetradecanoyl-sn-glycerol 3-phosphate O-acyltransferase (n-C14:0) (EC 2.3.1.51), encoded by 537007.6.peg.2047 or 537007.6.peg.236.
- 1-tetradecanoyl-sn-glycerol 3-phosphate + Water → Glycerol 3-phosphate + proton + tetradecanoate (n-C14:0) in the cytosol. Lysophospholipase L1 (2-acylglycerophosphotidate, n-C14:0), encoded by 537007.6.peg.2787.
- Glycerol 3-phosphate + cis-tetradec-7-enoyl-[acyl-carrier protein] (n-C14:1) → 1-tetradec-7-enoyl-sn-glycerol 3-phosphate + acyl carrier protein in the cytosol. glycerol-3-phosphate acyltransferase (C14:1) (EC 2.3.1.15), encoded by (537007.6.peg.1540 and 537007.6.peg.1590) or (537007.6.peg.1540 and 537007.6.peg.928).
- 1-tetradec-7-enoyl-sn-glycerol 3-phosphate + cis-tetradec-7-enoyl-[acyl-carrier protein] (n-C14:1) → acyl carrier protein + 1,2-ditetradec-7-enoyl-sn-glycerol 3-phosphate in the cytosol. 1-tetradec-7-enoyl-sn-glycerol 3-phosphate O-acyltransferase (n-C14:1) (EC 2.3.1.51), encoded by 537007.6.peg.2047 or 537007.6.peg.236.
- CTP + proton + 1,2-ditetradec-7-enoyl-sn-glycerol 3-phosphate → CDP-1,2-ditetradec-7-enoylglycerol + Diphosphate in the cytosol. CDP-diacylglycerol synthetase (n-C14:1) (EC 2.7.7.41), encoded by 537007.6.peg.1473.
- CDP-1,2-ditetradec-7-enoylglycerol + Glycerol 3-phosphate → CMP + proton + Phosphatidylglycerophosphate (ditetradec-7-enoyl, n-C14:1) in the cytosol. Phosphatidylglycerol synthase (n-C14:1), encoded by 537007.6.peg.2739 or 537007.6.peg.511.
- 1-tetradec-7-enoyl-sn-glycerol 3-phosphate + Water → Glycerol 3-phosphate + proton + tetradecenoate (n-C14:1) in the cytosol. Lysophospholipase L1 (2-acylglycerophosphotidate, n-C14:1), encoded by 537007.6.peg.2787.
- Glycerol 3-phosphate + Palmitoyl-ACP (n-C16:0ACP) → 1-hexadecanoyl-sn-glycerol 3-phosphate + acyl carrier protein in the cytosol. glycerol-3-phosphate acyltransferase (C16:0) (EC 2.3.1.15), encoded by (537007.6.peg.1540 and 537007.6.peg.1590) or (537007.6.peg.1540 and 537007.6.peg.928).
- 1-hexadecanoyl-sn-glycerol 3-phosphate + Palmitoyl-ACP (n-C16:0ACP) → acyl carrier protein + 1,2-dihexadecanoyl-sn-glycerol 3-phosphate in the cytosol. 1-hexadecanoyl-sn-glycerol 3-phosphate O-acyltransferase (n-C16:0) (EC 2.3.1.51), encoded by 537007.6.peg.2047 or 537007.6.peg.236.
- 1-hexadecanoyl-sn-glycerol 3-phosphate + Water → Glycerol 3-phosphate + proton + Hexadecanoate (n-C16:0) in the cytosol. Lysophospholipase L1 (2-acylglycerophosphotidate, n-C16:0), encoded by 537007.6.peg.2787.
- Glycerol 3-phosphate + cis-hexadec-9-enoyl-[acyl-carrier protein] (n-C16:1) → 1-hexadec-9-enoyl-sn-glycerol 3-phosphate + acyl carrier protein in the cytosol. glycerol-3-phosphate acyltransferase (C16:1) (EC 2.3.1.15), encoded by (537007.6.peg.1540 and 537007.6.peg.1590) or (537007.6.peg.1540 and 537007.6.peg.928).
- 1-hexadec-9-enoyl-sn-glycerol 3-phosphate + cis-hexadec-9-enoyl-[acyl-carrier protein] (n-C16:1) → acyl carrier protein + 1,2-dihexadec-9-enoyl-sn-glycerol 3-phosphate in the cytosol. 1-hexadec-7-enoyl-sn-glycerol 3-phosphate O-acyltransferase (n-C16:1) (EC 2.3.1.51), encoded by 537007.6.peg.2047 or 537007.6.peg.236.
- CTP + proton + 1,2-dihexadec-9-enoyl-sn-glycerol 3-phosphate → CDP-1,2-dihexadec-9-enoylglycerol + Diphosphate in the cytosol. CDP-diacylglycerol synthetase (n-C16:1) (EC 2.7.7.41), encoded by 537007.6.peg.1473.
- CDP-1,2-dihexadec-9-enoylglycerol + Glycerol 3-phosphate → CMP + proton + Phosphatidylglycerophosphate (dihexadec-9-enoyl, n-C16:1) in the cytosol. Phosphatidylglycerol synthase (n-C16:1) (EC 2.7.8.5), encoded by 537007.6.peg.2739 or 537007.6.peg.511.
- 1-hexadec-9-enoyl-sn-glycerol 3-phosphate + Water → Glycerol 3-phosphate + proton + Hexadecenoate (n-C16:1) in the cytosol. Lysophospholipase L1 (2-acylglycerophosphotidate, n-C16:1), encoded by 537007.6.peg.2787.
- Glycerol 3-phosphate + Octadecanoyl-ACP (n-C18:0ACP) → 1-octadecanoyl-sn-glycerol 3-phosphate + acyl carrier protein in the cytosol. glycerol-3-phosphate acyltransferase (C18:0) (EC 2.3.1.15), encoded by (537007.6.peg.1540 and 537007.6.peg.1590) or (537007.6.peg.1540 and 537007.6.peg.928).
- 1-octadecanoyl-sn-glycerol 3-phosphate + Octadecanoyl-ACP (n-C18:0ACP) → acyl carrier protein + 1,2-dioctadecanoyl-sn-glycerol 3-phosphate in the cytosol. 1-octadecanoyl-sn-glycerol 3-phosphate O-acyltransferase (n-C18:0) (EC 2.3.1.51), encoded by 537007.6.peg.2047 or 537007.6.peg.236.
- 1-octadecanoyl-sn-glycerol 3-phosphate + Water → Glycerol 3-phosphate + proton + octadecanoate (n-C18:0) in the cytosol. Lysophospholipase L1 (2-acylglycerophosphotidate, n-C18:0), encoded by 537007.6.peg.2787.
- Glycerol 3-phosphate + cis-octadec-11-enoyl-[acyl-carrier protein] (n-C18:1) → 1-octadec-11-enoyl-sn-glycerol 3-phosphate + acyl carrier protein in the cytosol. glycerol-3-phosphate acyltransferase (C18:1) (EC 2.3.1.15), encoded by (537007.6.peg.1540 and 537007.6.peg.1590) or (537007.6.peg.1540 and 537007.6.peg.928).
- 1-octadec-11-enoyl-sn-glycerol 3-phosphate + cis-octadec-11-enoyl-[acyl-carrier protein] (n-C18:1) → acyl carrier protein + 1,2-dioctadec-11-enoyl-sn-glycerol 3-phosphate in the cytosol. 1-octadec-7-enoyl-sn-glycerol 3-phosphate O-acyltransferase (n-C18:1) (EC 2.3.1.51), encoded by 537007.6.peg.2047 or 537007.6.peg.236.
- CTP + proton + 1,2-dioctadec-11-enoyl-sn-glycerol 3-phosphate → CDP-1,2-dioctadec-11-enoylglycerol + Diphosphate in the cytosol. CDP-diacylglycerol synthetase (n-C18:1) (EC 2.7.7.41), encoded by 537007.6.peg.1473.
- CDP-1,2-dioctadec-11-enoylglycerol + Glycerol 3-phosphate → CMP + proton + Phosphatidylglycerophosphate (dioctadec-11-enoyl, n-C18:1) in the cytosol. Phosphatidylglycerol synthase (n-C18:1) (EC 2.7.8.5), encoded by 537007.6.peg.2739 or 537007.6.peg.511.
- 1-octadec-11-enoyl-sn-glycerol 3-phosphate + Water → Glycerol 3-phosphate + proton + octadecenoate (n-C18:1) in the cytosol. Lysophospholipase L1 (2-acylglycerophosphotidate, n-C18:1), encoded by 537007.6.peg.2787.
- CTP + Glycerol 3-phosphate + proton → CDPglycerol + Diphosphate in the cytosol. glycerol-3-phosphate cytidylyltransferase (EC 2.7.7.39), encoded by 537007.6.peg.1973.
- Glycerol 3-phosphate + Nicotinamide adenine dinucleotide ⇌ Dihydroxyacetone phosphate + proton + Nicotinamide adenine dinucleotide - reduced in the cytosol. Glycerol-3-Phosphate Dehydrogenase (NAD) (EC 1.1.1.8, 1.1.1.94), encoded by 537007.6.peg.1591.
- Glycerol 3-phosphate + Nicotinamide adenine dinucleotide phosphate ⇌ Dihydroxyacetone phosphate + proton + Nicotinamide adenine dinucleotide phosphate - reduced in the cytosol. glycerol-3-phosphate dehydrogenase (NADP) (EC 1.1.1.94), encoded by 537007.6.peg.1591.
- sn-Glycero-3-phosphocholine + Water → Choline + Glycerol 3-phosphate + proton in the cytosol. Glycerophosphodiester Phosphodiesterase (Glycerophosphocholine) (EC 3.1.4.2, 3.1.4.46), encoded by 537007.6.peg.1069 or 537007.6.peg.1989 or 537007.6.peg.433 or 537007.6.peg.948.
- 1-Acyl-sn-glycero-3-phosphoethanolamine (n-C12:0) + Water → laurate + sn-Glycero-3-phosphoethanolamine + proton in the cytosol. Lysophospholipase L1 (2-acylglycerophosphoethanolamine, n-C12:0), encoded by 537007.6.peg.2787.
- sn-Glycero-3-phosphoethanolamine + Water → Ethanolamine + Glycerol 3-phosphate + proton in the cytosol. Glycerophosphodiester phosphodiesterase (Glycerophosphoethanolamine) (EC 3.1.4.2, 3.1.4.46), encoded by 537007.6.peg.1069 or 537007.6.peg.1989 or 537007.6.peg.433 or 537007.6.peg.948.
- 1-Acyl-sn-glycero-3-phosphoethanolamine (n-C14:0) + Water → sn-Glycero-3-phosphoethanolamine + proton + tetradecanoate (n-C14:0) in the cytosol. Lysophospholipase L1 (2-acylglycerophosphoethanolamine, n-C14:0), encoded by 537007.6.peg.2787.
- 1-Acyl-sn-glycero-3-phosphoethanolamine (n-C14:1) + Water → sn-Glycero-3-phosphoethanolamine + proton + tetradecenoate (n-C14:1) in the cytosol. Lysophospholipase L1 (2-acylglycerophosphoethanolamine, n-C14:1), encoded by 537007.6.peg.2787.
- 1-Acyl-sn-glycero-3-phosphoethanolamine (n-C16:0) + Water → sn-Glycero-3-phosphoethanolamine + proton + Hexadecanoate (n-C16:0) in the cytosol. Lysophospholipase L1 (2-acylglycerophosphoethanolamine, n-C16:0), encoded by 537007.6.peg.2787.
- 1-Acyl-sn-glycero-3-phosphoethanolamine (n-C16:1) + Water → sn-Glycero-3-phosphoethanolamine + proton + Hexadecenoate (n-C16:1) in the cytosol. Lysophospholipase L1 (2-acylglycerophosphoethanolamine, n-C16:1), encoded by 537007.6.peg.2787.
- 1-Acyl-sn-glycero-3-phosphoethanolamine (n-C18:0) + Water → sn-Glycero-3-phosphoethanolamine + proton + octadecanoate (n-C18:0) in the cytosol. Lysophospholipase L1 (2-acylglycerophosphoethanolamine, n-C18:0), encoded by 537007.6.peg.2787.
- 1-Acyl-sn-glycero-3-phosphoethanolamine (n-C18:1) + Water → sn-Glycero-3-phosphoethanolamine + proton + octadecenoate (n-C18:1) in the cytosol. Lysophospholipase L1 (2-acylglycerophosphoethanolamine, n-C18:1), encoded by 537007.6.peg.2787.
- 1-Acyl-sn-glycero-3-phosphoglycerol (n-C12:0) + Water → laurate + Glycerophosphoglycerol + proton in the cytosol. Lysophospholipase L1 (2-acylglycerophosphoglycerol, n-C12:0), encoded by 537007.6.peg.2787.
- Glycerophosphoglycerol + Water → Glycerol 3-phosphate + Glycerol + proton in the cytosol. Glycerophosphodiester phosphodiesterase (Glycerophosphoglycerol) (EC 3.1.4.46), encoded by 537007.6.peg.1069 or 537007.6.peg.1989 or 537007.6.peg.433 or 537007.6.peg.948.
- 1-Acyl-sn-glycero-3-phosphoglycerol (n-C14:0) + Water → Glycerophosphoglycerol + proton + tetradecanoate (n-C14:0) in the cytosol. Lysophospholipase L1 (2-acylglycerophosphoglycerol, n-C14:0), encoded by 537007.6.peg.2787.
- 1-Acyl-sn-glycero-3-phosphoglycerol (n-C14:1) + Water → Glycerophosphoglycerol + proton + tetradecenoate (n-C14:1) in the cytosol. Lysophospholipase L1 (2-acylglycerophosphoglycerol, n-C14:1), encoded by 537007.6.peg.2787.
- 1-Acyl-sn-glycero-3-phosphoglycerol (n-C16:0) + Water → Glycerophosphoglycerol + proton + Hexadecanoate (n-C16:0) in the cytosol. Lysophospholipase L1 (2-acylglycerophosphoglycerol, n-C16:0), encoded by 537007.6.peg.2787.
- 1-Acyl-sn-glycero-3-phosphoglycerol (n-C16:1) + Water → Glycerophosphoglycerol + proton + Hexadecenoate (n-C16:1) in the cytosol. Lysophospholipase L1 (2-acylglycerophosphoglycerol, n-C16:1), encoded by 537007.6.peg.2787.
- 1-Acyl-sn-glycero-3-phosphoglycerol (n-C18:0) + Water → Glycerophosphoglycerol + proton + octadecanoate (n-C18:0) in the cytosol. Lysophospholipase L1 (2-acylglycerophosphoglycerol, n-C18:0), encoded by 537007.6.peg.2787.
- 1-Acyl-sn-glycero-3-phosphoglycerol (n-C18:1) + Water → Glycerophosphoglycerol + proton + octadecenoate (n-C18:1) in the cytosol. Lysophospholipase L1 (2-acylglycerophosphoglycerol, n-C18:1), encoded by 537007.6.peg.2787.
- 2-dodecanoyl-sn-glycerol 3-phosphate + Water → laurate + Glycerol 3-phosphate + 2 proton in the cytosol. Lysophospholipase L2 (2-acylglycerophosphotidate, n-C12:0) (EC 3.1.1.5), encoded by 537007.6.peg.2787.
- 2-tetradecanoyl-sn-glycerol 3-phosphate + Water → Glycerol 3-phosphate + 2 proton + tetradecanoate (n-C14:0) in the cytosol. Lysophospholipase L2 (2-acylglycerophosphotidate, n-C14:0) (EC 3.1.1.5), encoded by 537007.6.peg.2787.
- 2-tetradec-7-enoyl-sn-glycerol 3-phosphate + Water → Glycerol 3-phosphate + 2 proton + tetradecenoate (n-C14:1) in the cytosol. Lysophospholipase L2 (2-acylglycerophosphotidate, n-C14:1) (EC 3.1.1.5), encoded by 537007.6.peg.2787.
- 2-hexadecanoyl-sn-glycerol 3-phosphate + Water → Glycerol 3-phosphate + 2 proton + Hexadecanoate (n-C16:0) in the cytosol. Lysophospholipase L2 (2-acylglycerophosphotidate, n-C16:0) (EC 3.1.1.5), encoded by 537007.6.peg.2787.
- 2-hexadec-9-enoyl-sn-glycerol 3-phosphate + Water → Glycerol 3-phosphate + 2 proton + Hexadecenoate (n-C16:1) in the cytosol. Lysophospholipase L2 (2-acylglycerophosphotidate, n-C16:1), encoded by 537007.6.peg.2787.
- 2-octadecanoyl-sn-glycerol 3-phosphate + Water → Glycerol 3-phosphate + 2 proton + octadecanoate (n-C18:0) in the cytosol. Lysophospholipase L2 (2-acylglycerophosphotidate, n-C18:0) (EC 3.1.1.5), encoded by 537007.6.peg.2787.
- 2-octadec-11-enoyl-sn-glycerol 3-phosphate + Water → Glycerol 3-phosphate + 2 proton + octadecenoate (n-C18:1) in the cytosol. Lysophospholipase L2 (2-acylglycerophosphotidate, n-C18:1), encoded by 537007.6.peg.2787.
- 2-Acyl-sn-glycero-3-phosphoethanolamine (n-C12:0) + Water → laurate + sn-Glycero-3-phosphoethanolamine + proton in the cytosol. Lysophospholipase L2 (2-acylglycerophosphoethanolamine, n-C12:0), encoded by 537007.6.peg.2787.
- 2-Acyl-sn-glycero-3-phosphoethanolamine (n-C14:0) + Water → sn-Glycero-3-phosphoethanolamine + proton + tetradecanoate (n-C14:0) in the cytosol. Lysophospholipase L2 (2-acylglycerophosphoethanolamine, n-C14:0), encoded by 537007.6.peg.2787.
- 2-Acyl-sn-glycero-3-phosphoethanolamine (n-C14:1) + Water → sn-Glycero-3-phosphoethanolamine + proton + tetradecenoate (n-C14:1) in the cytosol. Lysophospholipase L2 (2-acylglycerophosphoethanolamine, n-C14:1), encoded by 537007.6.peg.2787.
- 2-Acyl-sn-glycero-3-phosphoethanolamine (n-C16:0) + Water → sn-Glycero-3-phosphoethanolamine + proton + Hexadecanoate (n-C16:0) in the cytosol. Lysophospholipase L2 (2-acylglycerophosphoethanolamine, n-C16:0) (EC 3.1.1.5), encoded by 537007.6.peg.2787.
- 2-Acyl-sn-glycero-3-phosphoethanolamine (n-C16:1) + Water → sn-Glycero-3-phosphoethanolamine + proton + Hexadecenoate (n-C16:1) in the cytosol. Lysophospholipase L2 (2-acylglycerophosphoethanolamine, n-C16:1), encoded by 537007.6.peg.2787.
- 2-Acyl-sn-glycero-3-phosphoethanolamine (n-C18:0) + Water → sn-Glycero-3-phosphoethanolamine + proton + octadecanoate (n-C18:0) in the cytosol. Lysophospholipase L2 (2-acylglycerophosphoethanolamine, n-C18:0) (EC 3.1.1.5), encoded by 537007.6.peg.2787.
- 2-Acyl-sn-glycero-3-phosphoethanolamine (n-C18:1) + Water → sn-Glycero-3-phosphoethanolamine + proton + octadecenoate (n-C18:1) in the cytosol. Lysophospholipase L2 (2-acylglycerophosphoethanolamine, n-C18:1), encoded by 537007.6.peg.2787.
- 2-Acyl-sn-glycero-3-phosphoglycerol (n-C12:0) + Water → laurate + Glycerophosphoglycerol + proton in the cytosol. Lysophospholipase L2 (2-acylglycerophosphoglycerol, n-C12:0), encoded by 537007.6.peg.2787.
- 2-Acyl-sn-glycero-3-phosphoglycerol (n-C14:0) + Water → Glycerophosphoglycerol + proton + tetradecanoate (n-C14:0) in the cytosol. Lysophospholipase L2 (2-acylglycerophosphoglycerol, n-C14:0), encoded by 537007.6.peg.2787.
- 2-Acyl-sn-glycero-3-phosphoglycerol (n-C14:1) + Water → Glycerophosphoglycerol + proton + tetradecenoate (n-C14:1) in the cytosol. Lysophospholipase L2 (2-acylglycerophosphoglycerol, n-C14:1), encoded by 537007.6.peg.2787.
- 2-Acyl-sn-glycero-3-phosphoglycerol (n-C16:0) + Water → Glycerophosphoglycerol + proton + Hexadecanoate (n-C16:0) in the cytosol. Lysophospholipase L2 (2-acylglycerophosphoglycerol, n-C16:0), encoded by 537007.6.peg.2787.
- 2-Acyl-sn-glycero-3-phosphoglycerol (n-C16:1) + Water → Glycerophosphoglycerol + proton + Hexadecenoate (n-C16:1) in the cytosol. Lysophospholipase L2 (2-acylglycerophosphoglycerol, n-C16:1), encoded by 537007.6.peg.2787.
- 2-Acyl-sn-glycero-3-phosphoglycerol (n-C18:0) + Water → Glycerophosphoglycerol + proton + octadecanoate (n-C18:0) in the cytosol. Lysophospholipase L2 (2-acylglycerophosphoglycerol, n-C18:0), encoded by 537007.6.peg.2787.
- 2-Acyl-sn-glycero-3-phosphoglycerol (n-C18:1) + Water → Glycerophosphoglycerol + proton + octadecenoate (n-C18:1) in the cytosol. Lysophospholipase L2 (2-acylglycerophosphoglycerol, n-C18:1), encoded by 537007.6.peg.2787.